Lipoic acid metabolism - Marinobacter sp. RI1
KEGG pathway mrx00785
Organism: Marinobacter sp. RI1 (Prokaryotes > Bacteria > other Gammaproteobacteria > Marinobacter)
Projected from a reference pathway through KEGG orthologs, so not all of it need apply to this organism.
Only part of this genome's gene assignments is listed here.
Class: Metabolism > Metabolism of cofactors and vitamins

Pyruvate oxidation, pyruvate => acetyl-CoA (module M00307, complete in this genome):
1. Pyruvate + Thiamin diphosphate => 2-(alpha-Hydroxyethyl)thiamine diphosphate. Pyruvate + Thiamin diphosphate <=> 2-(alpha-Hydroxyethyl)thiamine diphosphate + CO2 (R00014, EC 1.2.4.1). Catalysed by pyruvate dehydrogenase E1 component: aceE (MspRI1_11200).
2. 2-(alpha-Hydroxyethyl)thiamine diphosphate + Enzyme N6-(lipoyl)lysine <=> [Dihydrolipoyllysine-residue acetyltransferase] S-acetyldihydrolipoyllysine + Thiamin diphosphate (R03270, EC 1.2.4.1). Catalysed by pyruvate dehydrogenase E1 component: aceE.
3. [Dihydrolipoyllysine-residue acetyltransferase] S-acetyldihydrolipoyllysine => Acetyl-CoA + Enzyme N6-(dihydrolipoyl)lysine. Acetyl-CoA + Enzyme N6-(dihydrolipoyl)lysine <=> CoA + [Dihydrolipoyllysine-residue acetyltransferase] S-acetyldihydrolipoyllysine (R02569, EC 2.3.1.12). Catalysed by pyruvate dehydrogenase E2 component (dihydrolipoyllysine-residue acetyltransferase): aceF (MspRI1_11210).
  Alternative to steps 1-3: Pyruvate => Acetyl-CoA. Pyruvate + CoA + NAD+ <=> Acetyl-CoA + CO2 + NADH + H+ (R00209, EC 1.2.1.104). Catalysed by pyruvate dehydrogenase E1 component: aceE; dihydrolipoyl dehydrogenase: MspRI1_09250, lpdA (MspRI1_21160); pyruvate dehydrogenase E2 component (dihydrolipoyllysine-residue acetyltransferase): aceF.
4. Enzyme N6-(dihydrolipoyl)lysine <=> Enzyme N6-(lipoyl)lysine. Enzyme N6-(dihydrolipoyl)lysine + NAD+ <=> Enzyme N6-(lipoyl)lysine + NADH + H+ (R07618, EC 1.8.1.4). Catalysed by dihydrolipoyl dehydrogenase: MspRI1_09250, lpdA.

Lipoic acid biosynthesis, plants and bacteria, octanoyl-ACP => dihydrolipoyl-E2/H (module M00881, complete in this genome):
1. Octanoyl-[acp] => [Lipoyl-carrier protein E2]-N6-octanoyl-L-lysine. Octanoyl-[acp] + Lipoyl-carrier protein E2 <=> [Lipoyl-carrier protein E2]-N6-octanoyl-L-lysine + Acyl-carrier protein (R12427, EC 2.3.1.181). Catalysed by lipoyl(octanoyl) transferase: lipB (MspRI1_32070).
2. [Lipoyl-carrier protein E2]-N6-octanoyl-L-lysine => Enzyme N6-(dihydrolipoyl)lysine. [Lipoyl-carrier protein E2]-N6-octanoyl-L-lysine + [Fe-S] cluster scaffold protein carrying a [4Fe-4S]2+ cluster + 2 S-Adenosyl-L-methionine + 2 Reduced [2Fe-2S] ferredoxin + 8 H+ <=> Enzyme N6-(dihydrolipoyl)lysine + [Fe-S] cluster scaffold protein + 2 Hydrogen sulfide + 4 Fe2+ + 2 L-Methionine + 2 5'-Deoxyadenosine + 2 Oxidized [2Fe-2S] ferredoxin (R12423, EC 2.8.1.8). Catalysed by lipoyl synthase: lipA (MspRI1_31760).
3. From the substrate of step 1: Octanoyl-[acp] => [Glycine cleavage system H]-N6-octanoyl-L-lysine. Octanoyl-[acp] + Glycine cleavage system H <=> [Glycine cleavage system H]-N6-octanoyl-L-lysine + Acyl-carrier protein (R12428, EC 2.3.1.181). Catalysed by lipoyl(octanoyl) transferase: lipB.
4. [Glycine cleavage system H]-N6-octanoyl-L-lysine => Dihydrolipoylprotein. [Glycine cleavage system H]-N6-octanoyl-L-lysine + [Fe-S] cluster scaffold protein carrying a [4Fe-4S]2+ cluster + 2 S-Adenosyl-L-methionine + 2 Reduced [2Fe-2S] ferredoxin + 8 H+ <=> Dihydrolipoylprotein + [Fe-S] cluster scaffold protein + 2 Hydrogen sulfide + 4 Fe2+ + 2 L-Methionine + 2 5'-Deoxyadenosine + 2 Oxidized [2Fe-2S] ferredoxin (R12424, EC 2.8.1.8). Catalysed by lipoyl synthase: lipA.

Further reactions:
  Dihydrolipoylprotein <=> Lipoylprotein. Dihydrolipoylprotein + NAD+ <=> Lipoylprotein + NADH + H+ (R03815, EC 1.8.1.4). Catalysed by dihydrolipoyl dehydrogenase: MspRI1_09250, lpdA.
  [Dihydrolipoyllysine-residue succinyltransferase] S-glutaryldihydrolipoyllysine => Enzyme N6-(dihydrolipoyl)lysine + Glutaryl-CoA. Glutaryl-CoA + Enzyme N6-(dihydrolipoyl)lysine <=> CoA + [Dihydrolipoyllysine-residue succinyltransferase] S-glutaryldihydrolipoyllysine (R02571, EC 2.3.1.61). Catalysed by 2-oxoglutarate dehydrogenase E2 component (dihydrolipoamide succinyltransferase): odhB (MspRI1_21150).
  [Dihydrolipoyllysine-residue succinyltransferase] S-succinyldihydrolipoyllysine => Succinyl-CoA + Enzyme N6-(dihydrolipoyl)lysine. Succinyl-CoA + Enzyme N6-(dihydrolipoyl)lysine <=> CoA + [Dihydrolipoyllysine-residue succinyltransferase] S-succinyldihydrolipoyllysine (R02570, EC 2.3.1.61). Catalysed by 2-oxoglutarate dehydrogenase E2 component (dihydrolipoamide succinyltransferase): odhB.

Other genes on the map:
  gcvH (MspRI1_33500): glycine cleavage system H protein [K02437]

Modules complete in this genome:
  Pyruvate oxidation, pyruvate => acetyl-CoA (M00307)
  Lipoic acid biosynthesis, plants and bacteria, octanoyl-ACP => dihydrolipoyl-E2/H (M00881)
